# Cardiolipin Biosynthesis CL(20:3(11Z,14Z,17Z)/14:0/20:3(11Z,14Z,17Z)/16:0) (SMP0672056)

Organism: Rattus norvegicus
Category: Metabolite Pathway / Metabolic
Propagated by homology from SMP0229088

## Summary
Cardiolipin (CL) is an important component of the inner mitochondrial membrane where it constitutes about 20% of the total lipid composition. It is essential for the optimal function of numerous enzymes that are involved in mitochondrial energy metabolism (Wikipedia). Cardiolipin biosynthesis occurs mainly in the mitochondria, but there also exists an alternative synthesis route for CDP-diacylglycerol that takes place in the endoplasmic reticulum. This second route may supplement this pathway. All membrane-localized enzymes are coloured dark green in the image. First, dihydroxyacetone phosphate (or glycerone phosphate) from glycolysis is used by the cytosolic enzyme glycerol-3-phosphate dehydrogenase [NAD(+)] to synthesize sn-glycerol 3-phosphate. Second, the mitochondrial outer membrane enzyme glycerol-3-phosphate acyltransferase esterifies an acyl-group to the sn-1 position of sn-glycerol 3-phosphate to form 1-acyl-sn-glycerol 3-phosphate (lysophosphatidic acid or LPA). Third, the enzyme 1-acyl-sn-glycerol-3-phosphate acyltransferase converts LPA into phosphatidic acid (PA or 1,2-diacyl-sn-glycerol 3-phosphate) by esterifying an acyl-group to the sn-2 position of the glycerol backbone. PA is then transferred to the inner mitochondrial membrane to continue cardiolipin synthesis. Fourth, magnesium-dependent phosphatidate cytidylyltransferase catalyzes the conversion of PA into CDP-diacylglycerol. Fifth, CDP-diacylglycerol--glycerol-3-phosphate 3-phosphatidyltransferase synthesizes phosphatidylglycerophosphate (PGP). Sixth, phosphatidylglycerophosphatase and protein-tyrosine phosphatase dephosphorylates PGP to form phosphatidylglycerol (PG). Last, cardiolipin synthase catalyzes the synthesis of cardiolipin by transferring a phosphatidyl group from a second CDP-diacylglycerol to PG. It requires a divalent metal cation cofactor.

## References
PMID 15057822, PMID 22673903, PMID 15489334, PMID 15632090